AGORA2 Mycobacterium abscessus 5S 0921: Citric acid cycle
Organism: Mycobacterium abscessus 5S 0921
23 reactions and 28 genes.
Reactions are grouped by the subsystem they have in other AGORA2 strains.

1. aconitase (half-reaction A, Citrate hydro-lyase), EC 4.2.1.3
   Citrate ⇌ cis-Aconitate + H2O  (cytoplasm)
   Genes: HK06_RS14190 and HK06_RS14190

2. aconitase (half-reaction B, Isocitrate hydro-lyase), EC 4.2.1.3
   cis-Aconitate + H2O ⇌ Isocitrate  (cytoplasm)
   Genes: HK06_RS14190 and HK06_RS14190

3. Isocitrate Dehydrogenase (NADP), EC 1.1.1.42
   Isocitrate + NADP+ → 2-Oxoglutarate + CO2 + NADPH  (cytoplasm)
   Genes: 1001732.3.3846_10.peg or 1001732.3.3846_10.peg

4. 2-oxoglutarate synthase (rev), EC 1.2.7.3
   CO2 + Reduced ferredoxin + Succinyl-CoA ⇌ 2-Oxoglutarate + CoA + Oxidized ferredoxin + H+  (cytoplasm)
   Genes: 1001732.3.1267_14.peg or 1001732.3.1268_15.peg

5. 2-oxoglutarate dehydrogenase, EC 1.2.4.2
   2-Oxoglutarate + H+ + Thiamine diphosphate → 3-Carboxy-1-hydroxypropyl-ThPP + CO2  (cytoplasm)
   Genes: 1001732.3.1047_11.peg

6. 3-Carboxy-1-hydroxypropyl-ThPP:lipoamide, EC 1.2.4.2
   3-Carboxy-1-hydroxypropyl-ThPP + lipoamide ⇌ S-Succinyldihydrolipoamide + Thiamine diphosphate  (cytoplasm)
   Genes: 1001732.3.1047_11.peg

7. Isocitrate lyase, EC 4.1.3.1
   Isocitrate → glyoxylate + Succinate  (cytoplasm)
   Genes: 1001732.3.4335_41.peg

8. succinate dehydrogenase
   FAD + Succinate → FADH2 + Fumarate  (cytoplasm)
   Genes: HK06_RS06700 or HK06_RS06695 or (unknown gene and (HK06_RS06690 or HK06_RS02885) and (HK06_RS02880 or HK06_RS06685))

9. fumarate reductase, EC 1.3.99.1
   Fumarate + Menaquinol 8 → Menaquinone 8 + Succinate  (cytoplasm)
   Genes: 1001732.3.3836_22.peg or 1001732.3.3837_23.peg or 1001732.3.4639_22.peg or 1001732.3.4640_23.peg

10. Malate dehydrogenase (menaquinone 8 as acceptor), EC 1.1.5.4
   L-malate + Menaquinone 8 → Menaquinol 8 + Oxaloacetate  (cytoplasm)
   Genes: 1001732.3.2255_40.peg or 1001732.3.3233_40.peg

11. Oxaloacetate synthase, reversible, EC 2.3.3.1, 2.3.3.3, 4.1.3.7
   Citrate + CoA + H+ ⇌ Acetyl-CoA + H2O + Oxaloacetate  (cytoplasm)
   Genes: 1001732.3.2787.peg or 1001732.3.2799.peg

12. phosphoenolpyruvate carboxykinase, EC 4.1.1.49
   ATP + Oxaloacetate ⇌ ADP + CO2 + Phosphoenolpyruvate  (cytoplasm)

13. succinate dehydrogenase (irreversible) (menaquinone8)
   Menaquinone 8 + Succinate → Fumarate + Menaquinol 8  (cytoplasm)
   Genes: 1001732.3.3834_29.peg or 1001732.3.3835_33.peg

14. fumarate reductase, EC 1.3.99.1
   2-Demethylmenaquinol 8 + Fumarate → 2-Demethylmenaquinone 8 + Succinate  (cytoplasm)
   Genes: 1001732.3.3836_22.peg or 1001732.3.3837_23.peg or 1001732.3.4639_22.peg or 1001732.3.4640_23.peg

15. succinate dehydrogenase (irreversible), EC 1.3.5.2
   Ubiquinone-8 + Succinate → Fumarate + Ubiquinol-8  (cytoplasm)
   Genes: 1001732.3.3834_29.peg or 1001732.3.3835_33.peg

16. fumarate reductase, EC 1.3.99.1
   Fumarate + Ubiquinol-8 → Ubiquinone-8 + Succinate  (cytoplasm)

17. succinyl-CoA synthetase (ADP-forming), EC 6.2.1.5
   ATP + CoA + Succinate ⇌ ADP + phosphate + Succinyl-CoA  (cytoplasm)
   Genes: 1001732.3.724_21.peg or 1001732.3.725_20.peg

18. succinyl-CoA:enzyme N6-(dihydrolipoyl)lysine S-succinyltransferase, irreversible
   dihydrolipoamide + Succinyl-CoA → S-Succinyldihydrolipoamide + CoA  (cytoplasm)
   Genes: 1001732.3.1047_11.peg

19. Fumarase, EC 4.2.1.2
   Fumarate + H2O ⇌ L-malate  (cytoplasm)
   Genes: 1001732.3.912_36.peg

20. (S)-Malate:FAD oxidoreductase, irreversible
   FAD + L-malate → FADH2 + Oxaloacetate  (cytoplasm)
   Genes: HK06_RS09635 or HK06_RS14425

21. Malate dehydrogenase (ubiquinone 8 as acceptor), EC 1.1.5.4
   L-malate + Ubiquinone-8 → Oxaloacetate + Ubiquinol-8  (cytoplasm)
   Genes: 1001732.3.2255_40.peg or 1001732.3.3233_40.peg

22. malic enzyme (NAD), EC 1.1.1.38
   L-malate + NAD+ → CO2 + NADH + Pyruvate  (cytoplasm)
   Genes: HK06_RS20355

23. succinate dehyrdogenase, EC 1.3.99.1
   FADH2 + Ubiquinone-8 ⇌ FAD + Ubiquinol-8  (cytoplasm)
   Genes: ((HK06_RS06690 or HK06_RS02885) and (HK06_RS02880 or HK06_RS06685)) or HK06_RS06700 or HK06_RS06695